iRS605_fixed (opencobra/m_model_collection): Purine and Pyrimidine Biosynthesis
Organism: an organism or community that the file does not name
22 reactions.
The model file names no subsystems; reactions are grouped by the subsystem or pathway that their identifiers have in BiGG, VMH, KEGG or MetaCyc, so a group may be only a fragment of its pathway.

- (S)-2-[5-Amino-1-(5-phospho-D-ribosyl)imidazole-4-carboxamido]succinate <-> 5-Amino-1-(5-Phospho-D-ribosyl)imidazole-4-carboxamide + Fumarate in the cytosol. adenylosuccinate lyase (EC 4.3.2.2), no gene assigned.
- 5-Amino-1-(5-Phospho-D-ribosyl)imidazole-4-carboxamide + 10-Formyltetrahydrofolate <-> 5,6,7,8-Tetrahydrofolate + 5-Formamido-1-(5-phospho-D-ribosyl)imidazole-4-carboxamide in the cytosol. phosphoribosylaminoimidazolecarboxamide formyltransferase (EC 2.1.2.3), no gene assigned.
- IMP + H2O <-> 5-Formamido-1-(5-phospho-D-ribosyl)imidazole-4-carboxamide in the cytosol. IMP cyclohydrolase (EC 2.1.2.3, 3.5.4.10), no gene assigned.
- 10-Formyltetrahydrofolate + N1-(5-Phospho-D-ribosyl)glycinamide <-> 5,6,7,8-Tetrahydrofolate + N2-Formyl-N1-(5-phospho-D-ribosyl)glycinamide + H+ in the cytosol. phosphoribosylglycinamide formyltransferase (EC 2.1.2.2), no gene assigned.
- ATP + L-Glutamine + H2O + N2-Formyl-N1-(5-phospho-D-ribosyl)glycinamide -> ADP + 2-(Formamido)-N1-(5-phospho-D-ribosyl)acetamidine + L-Glutamate + 2 H+ + Phosphate in the cytosol. phosphoribosylformylglycinamidine synthase (EC 6.3.5.3), no gene assigned.
- ATP + 2-(Formamido)-N1-(5-phospho-D-ribosyl)acetamidine -> ADP + 5-amino-1-(5-phospho-D-ribosyl)imidazole + H+ + Phosphate in the cytosol. phosphoribosylaminoimidazole synthetase (EC 6.3.3.1), no gene assigned.
- ATP + 5-amino-1-(5-phospho-D-ribosyl)imidazole + Bicarbonate -> ADP + 5-phosphoribosyl-5-carboxyaminoimidazole + H+ + Phosphate in the cytosol. phosphoribosylaminoimidazole carboxylase (EC 6.3.4.18), no gene assigned.
- 5-amino-1-(5-phospho-D-ribosyl)imidazole-4-carboxylate <-> 5-phosphoribosyl-5-carboxyaminoimidazole in the cytosol. phosphoribosylaminoimidazole carboxylase (mutase rxn) (EC 5.4.99.18), no gene assigned.
- N6-(1,2-Dicarboxyethyl)-AMP <-> AMP + Fumarate in the cytosol. adenylsuccinate lyase (EC 4.3.2.2), no gene assigned.
- IMP + L-Aspartate + GTP -> N6-(1,2-Dicarboxyethyl)-AMP + 2 H+ + GDP + Phosphate in the cytosol. adenylosuccinate synthetase (EC 6.3.4.4), no gene assigned.
- Carbamoyl phosphate + L-Aspartate -> N-Carbamoyl-L-aspartate + H+ + Phosphate in the cytosol. aspartate carbamoyltransferase (EC 2.1.3.2), no gene assigned.
- H2O + (S)-Dihydroorotate <-> N-Carbamoyl-L-aspartate + H+ in the cytosol. dihydroorotase (EC 3.5.2.3), no gene assigned.
- ATP + UTP + L-Glutamine + H2O -> ADP + CTP + L-Glutamate + 2 H+ + Phosphate in the cytosol. CTP synthase (glutamine) (EC 6.3.4.2), no gene assigned.
- Ubiquinone-8 + (S)-Dihydroorotate -> Orotate + Ubiquinol-8 in the cytosol. dihydoorotic acid dehydrogenase (quinone8), no gene assigned.
- Orotidine 5'-phosphate + Diphosphate <-> Orotate + 5-Phospho-alpha-D-ribose 1-diphosphate in the cytosol. orotate phosphoribosyltransferase (EC 2.4.2.10), no gene assigned.
- 5-Phospho-alpha-D-ribose 1-diphosphate + L-Glutamine + H2O -> Diphosphate + L-Glutamate + 5-Phospho-beta-D-ribosylamine in the cytosol. glutamine phosphoribosyldiphosphate amidotransferase (EC 2.4.2.14), no gene assigned.
- Menaquinone 8 + (S)-Dihydroorotate -> Menaquinol 8 + Orotate in the cytosol. dihydroorotic acid (menaquinone-8), no gene assigned.
- ATP + Formate + N1-(5-Phospho-D-ribosyl)glycinamide -> ADP + N2-Formyl-N1-(5-phospho-D-ribosyl)glycinamide + H+ + Phosphate in the cytosol. Phosphoribosylglycinamide formyltransferase 2 (EC 2.1.2, 2.1.2.-), no gene assigned.
- NAD+ + IMP + H2O -> Xanthosine 5'-phosphate + NADH + H+ in the cytosol. IMP dehydrogenase (EC 1.1.1.205), no gene assigned.
- ATP + Xanthosine 5'-phosphate + L-Glutamine + H2O -> L-Glutamate + GMP + Diphosphate + 2 H+ + AMP in the cytosol. GMP synthase (glutamine-hydrolysing) (EC 6.3.5.2), no gene assigned.
- Orotidine 5'-phosphate + H+ -> UMP + CO2 in the cytosol. orotidine-5'-phosphate decarboxylase (EC 4.1.1.23), no gene assigned.
- alpha-D-Ribose 5-phosphate + Uracil <-> Pseudouridine 5'-phosphate + H2O in the cytosol. yUMP synthetase, no gene assigned.